AGORA2 Escherichia coli UMNK88: CoA synthesis
Organism: Escherichia coli UMNK88
12 reactions and 10 genes.

1. 3-methyl-2-oxobutanoate hydroxymethyltransferase (MOHMT), EC 2.1.2.11
   3-methyl-2-oxobutanoate + Water + 5,10-Methylenetetrahydrofolate -> 2-Dehydropantoate + 5,6,7,8-Tetrahydrofolate  (cytosol)
   Genes: 696406.3.133.peg
   MetaNetX MNXR3626

2. 2-dehydropantoate 2-reductase (DPR), EC 1.1.1.169
   2-Dehydropantoate + proton + Nicotinamide adenine dinucleotide phosphate - reduced -> Nicotinamide adenine dinucleotide phosphate + (R)-Pantoate  (cytosol)
   Genes: 696406.3.463.peg

3. pantothenate synthase (PANTS), EC 6.3.2.1
   beta-alanine + ATP + (R)-Pantoate -> AMP + proton + (R)-Pantothenate + Diphosphate  (cytosol)
   Genes: 696406.3.132.peg
   MetaNetX MNXR4088

4. Pantothenate Kinase (PNTK), EC 2.7.1.33
   ATP + (R)-Pantothenate -> D-4-Phosphopantothenate + ADP + proton  (cytosol)
   Genes: 696406.3.4707_7.peg
   Rhea 16376; KEGG R03018; MetaNetX MNXR103050

5. Phosphopantothenate-Cysteine Ligase (PPNCL3), EC 6.3.2.-, 6.3.2.5
   D-4-Phosphopantothenate + ATP + L-cysteine -> N-((R)-4-Phosphopantothenoyl)-L-cysteine + AMP + proton + Diphosphate  (cytosol)
   Genes: UMNK88_RS21985
   Rhea 25159; KEGG R04230; MetaNetX MNXR103120

6. Phosphopantothenoylcysteine Decarboxylase (PPCDC), EC 4.1.1.36
   N-((R)-4-Phosphopantothenoyl)-L-cysteine + proton -> Carbon dioxide + Pantetheine 4-phosphate  (cytosol)
   Genes: 696406.3.4342.peg
   Rhea 16796; KEGG R03269; MetaNetX MNXR103098

7. Phosphopantetheine Adenylyltransferase (Ec 2.7.7.3) (PTPAT)
   ATP + proton + Pantetheine 4-phosphate -> Dephospho-CoA + Diphosphate  (cytosol)
   Genes: 696406.3.4337_15.peg
   MetaNetX MNXR4514

8. Dephospho Coenzyme A Kinase (DPCOAK), EC 2.7.1.24
   ATP + Dephospho-CoA -> ADP + Coenzyme A + proton  (cytosol)
   Genes: 696406.3.101_12.peg
   Rhea 18248; KEGG R00130; MetaNetX MNXR97762

9. ATP:Pantothenate 4-Phosphotransferase (r0578), EC 2.7.1.33
   ATP + pantetheine <-> ADP + proton + Pantetheine 4-phosphate  (cytosol)
   Genes: 696406.3.4707_7.peg
   MetaNetX MNXR5843

10. (R)-4-Phosphopantothenate:L-Cysteine Ligase Ec:6.3.2.5 (r0671)
   D-4-Phosphopantothenate + CTP + L-cysteine -> N-((R)-4-Phosphopantothenoyl)-L-cysteine + CMP + proton + Diphosphate  (cytosol)
   Genes: 696406.3.4342.peg
   MetaNetX MNXR4400

11. acyl-carrier protein synthase (ACPS1), EC 2.7.8.7
   apoprotein + Coenzyme A -> acyl carrier protein + proton + adenosine 3,5-bismonophosphate(4-)  (cytosol)
   Genes: UMNK88_RS16025
   MetaNetX MNXR81542

12. [acyl-carrier-protein] phosphodiesterase (ACPpds), EC 3.1.4.14
   acyl carrier protein + Water -> apoprotein + proton + Pantetheine 4-phosphate  (cytosol)
   Genes: UMNK88_RS02240
   MetaNetX MNXR81549

Genes: UMNK88_RS16025, UMNK88_RS02240, 696406.3.101_12.peg, 696406.3.463.peg, 696406.3.133.peg, 696406.3.132.peg, 696406.3.4707_7.peg, 696406.3.4342.peg, UMNK88_RS21985, 696406.3.4337_15.peg